One subsystem of AGORA2 Cutibacterium acnes HL027PA2, a genome-scale metabolic model of Cutibacterium acnes HL027PA2, version 2.01: 8 reactions and 6 genes.

1. 8-amino-7-oxononanoate synthase, EC 2.3.1.47
   L-alanine + H+ + Pimeloyl-CoA <-> 8-Amino-7-oxononanoate + CO2 + CoA  (cytosol)

2. adenosylmethionine-8-amino-7-oxononanoate transaminase, EC 2.6.1.62
   8-Amino-7-oxononanoate + S-Adenosyl-L-methionine <-> S-Adenosyl-4-methylthio-2-oxobutanoate + 7,8-Diaminononanoate  (cytosol)
   Genes: 765112.3.607.peg

3. dethiobiotin synthase, EC 6.3.3.3
   ATP + CO2 + 7,8-Diaminononanoate -> ADP + Dethiobiotin + 3 H+ + phosphate  (cytosol)
   Genes: 765112.3.606.peg

4. Biotin synthase, EC 2.8.1.6
   S-Adenosyl-L-methionine + Dethiobiotin + Sulfur -> Biotin + 5-Deoxyadenosine + H+ + L-methionine  (cytosol)
   Genes: 765112.3.1515.peg

5. Biotin-[Acetyl Coenzyme A-Carboxylase] Ligase, EC 6.2.1.11, 6.3.4.10, 6.3.4.11, 6.3.4.15, 6.3.4.9
   ATP + Biotin + H+ -> Biotinyl-5-AMP + Diphosphate  (cytosol)
   Genes: WP_002539175.1

6. biotin-[acetyl-CoA-carboxylase] ligase, irreversible, EC 6.2.1.11, 6.3.4.9, 6.3.4.10, 6.3.4.11, 6.3.4.15
   Biotinyl-5-AMP + Diphosphate -> ATP + Biotin + H+  (cytosol)
   Genes: WP_002539175.1

7. Holocarboxylase Synthestase (Biotin Protein Ligase)
   Apocarboxylase (Lys residue) + Biotinyl-5-AMP -> AMP + Holocarboxylase (biotin covalent bound to Lys residue of apoC) + H+  (cytosol)
   Genes: WP_002539175.1

8. biotin-carboxyl-carrier-protein:carbon-dioxide ligase (ADP-forming)
   Holocarboxylase (biotin covalent bound to Lys residue of apoC) + ATP + Bicarbonate -> ADP + Carboxybiotin-carboxyl-carrier protein + H+ + phosphate  (cytosol)
   Genes: (unknown gene and HMPREF9610_RS03720 and unknown gene and HMPREF9610_RS03720) or WP_032506427.1

Genes: 765112.3.607.peg, WP_002539175.1, HMPREF9610_RS03720, WP_032506427.1, 765112.3.1515.peg, 765112.3.606.peg

Subsystem: Biotin metabolism